Pathway: Biosynthesis of nucleotide sugars - Neisseria meningitidis 053442 (serogroup C)
KEGG pathway nmn01250
Organism: Neisseria meningitidis 053442 (serogroup C) (Prokaryotes > Bacteria > Betaproteobacteria > Neisseria)
Derived from the reference map by orthology, which does not show that the pathway is active here.
Class: Pathway map

## UDP-MurNAc biosynthesis, Fru-6P => UDP-MurNAc (module M00995, complete in this genome)
1) D-Fructose 6-phosphate => D-Glucosamine 6-phosphate. L-Glutamine + D-Fructose 6-phosphate <=> L-Glutamate + D-Glucosamine 6-phosphate (R00768, EC 2.6.1.16). Catalysed by glutamine---fructose-6-phosphate transaminase (isomerizing): glmS (NMCC_0032).
2) D-Glucosamine 6-phosphate => alpha-D-Glucosamine 1-phosphate. alpha-D-Glucosamine 1-phosphate <=> D-Glucosamine 6-phosphate (R02060, EC 5.4.2.10). Catalysed by phosphoglucosamine mutase: manB (NMCC_1603).
3) alpha-D-Glucosamine 1-phosphate => N-Acetyl-alpha-D-glucosamine 1-phosphate. Acetyl-CoA + alpha-D-Glucosamine 1-phosphate <=> CoA + N-Acetyl-alpha-D-glucosamine 1-phosphate (R05332, EC 2.3.1.157). Catalysed by bifunctional UDP-N-acetylglucosamine pyrophosphorylase / glucosamine-1-phosphate N-acetyltransferase: glmU (NMCC_0039).
4) N-Acetyl-alpha-D-glucosamine 1-phosphate => UDP-N-acetyl-alpha-D-glucosamine. UTP + N-Acetyl-alpha-D-glucosamine 1-phosphate <=> Diphosphate + UDP-N-acetyl-alpha-D-glucosamine (R00416, EC 2.7.7.23). Catalysed by bifunctional UDP-N-acetylglucosamine pyrophosphorylase / glucosamine-1-phosphate N-acetyltransferase: glmU.
5) UDP-N-acetyl-alpha-D-glucosamine => UDP-N-acetyl-3-(1-carboxyvinyl)-D-glucosamine. Phosphoenolpyruvate + UDP-N-acetyl-alpha-D-glucosamine <=> UDP-N-acetyl-3-(1-carboxyvinyl)-D-glucosamine + Orthophosphate (R00660, EC 2.5.1.7). Catalysed by UDP-N-acetylglucosamine 1-carboxyvinyltransferase: murA (NMCC_0012).
6) UDP-N-acetyl-3-(1-carboxyvinyl)-D-glucosamine => UDP-N-acetylmuramate. UDP-N-acetylmuramate + NAD+ <=> UDP-N-acetyl-3-(1-carboxyvinyl)-D-glucosamine + NADH + H+ (R03191, EC 1.3.1.98). Catalysed by UDP-N-acetylmuramate dehydrogenase: murB (NMCC_0775). Alternatively: UDP-N-acetylmuramate + NADP+ <=> UDP-N-acetyl-3-(1-carboxyvinyl)-D-glucosamine + NADPH + H+ (R03192, EC 1.3.1.98). Catalysed by UDP-N-acetylmuramate dehydrogenase: murB.

## ADP-LDmanHep biosynthesis, sedoheptulose-7P => ADP-LDmanHep (module M00064, complete in this genome)
1) Sedoheptulose 7-phosphate <=> D-glycero-beta-D-manno-Heptose 7-phosphate (R05645, EC 5.3.1.28). Catalysed by D-sedoheptulose 7-phosphate isomerase: lpcA (NMCC_2055).
2) D-glycero-beta-D-manno-Heptose 7-phosphate => D-glycero-beta-D-manno-Heptose 1,7-bisphosphate. ATP + D-glycero-beta-D-manno-Heptose 7-phosphate <=> ADP + D-glycero-beta-D-manno-Heptose 1,7-bisphosphate (R05646, EC 2.7.1.167). Catalysed by D-glycero-beta-D-manno-heptose-7-phosphate kinase: rfaE (NMCC_0786).
3) D-glycero-beta-D-manno-Heptose 1,7-bisphosphate => D-glycero-beta-D-manno-Heptose 1-phosphate. D-glycero-beta-D-manno-Heptose 1,7-bisphosphate + H2O <=> D-glycero-beta-D-manno-Heptose 1-phosphate + Orthophosphate (R05647, EC 3.1.3.82). Catalysed by D-glycero-D-manno-heptose 1,7-bisphosphate phosphatase: NMCC_0166.
4) D-glycero-beta-D-manno-Heptose 1-phosphate => ADP-D-glycero-beta-D-manno-heptose. ATP + D-glycero-beta-D-manno-Heptose 1-phosphate <=> Diphosphate + ADP-D-glycero-beta-D-manno-heptose (R05644, EC 2.7.7.70). Catalysed by D-glycero-beta-D-manno-heptose 1-phosphate adenylyltransferase: NMCC_0111.
5) ADP-D-glycero-beta-D-manno-heptose <=> ADP-L-glycero-beta-D-manno-heptose (R05176, EC 5.1.3.20). Catalysed by ADP-L-glycero-D-manno-heptose 6-epimerase: rfaD (NMCC_0789).

## CMP-KDO biosynthesis, ribulose-5P => CMP-KDO (module M00063, complete in this genome)
1) D-Ribulose 5-phosphate => D-Arabinose 5-phosphate. D-Arabinose 5-phosphate <=> D-Ribulose 5-phosphate (R01530, EC 5.3.1.13). Catalysed by arabinose-5-phosphate isomerase: NMCC_1790.
2) D-Arabinose 5-phosphate => 3-Deoxy-D-manno-octulosonate 8-phosphate. 3-Deoxy-D-manno-octulosonate 8-phosphate + Orthophosphate <=> Phosphoenolpyruvate + D-Arabinose 5-phosphate + H2O (R03254, EC 2.5.1.55). Catalysed by 2-dehydro-3-deoxyphosphooctonate aldolase (KDO 8-P synthase): kdsA (NMCC_1196).
3) 3-Deoxy-D-manno-octulosonate 8-phosphate => 3-Deoxy-D-manno-octulosonate. 3-Deoxy-D-manno-octulosonate 8-phosphate + H2O <=> 3-Deoxy-D-manno-octulosonate + Orthophosphate (R03350, EC 3.1.3.45). Catalysed by 3-deoxy-D-manno-octulosonate 8-phosphate phosphatase (KDO 8-P phosphatase): NMCC_1789.
4) 3-Deoxy-D-manno-octulosonate => CMP-3-deoxy-D-manno-octulosonate. CTP + 3-Deoxy-D-manno-octulosonate <=> Diphosphate + CMP-3-deoxy-D-manno-octulosonate (R03351, EC 2.7.7.38). Catalysed by 3-deoxy-manno-octulosonate cytidylyltransferase (CMP-KDO synthetase): kdsB (NMCC_0629).

## dTDP-L-Rha biosynthesis, Glc-1P => dTDP-L-Rha (module M00793, complete in this genome)
1) D-Glucose 1-phosphate => dTDP-glucose. dTTP + D-Glucose 1-phosphate <=> Diphosphate + dTDP-glucose (R02328, EC 2.7.7.24). Catalysed by glucose-1-phosphate thymidylyltransferase: rfbA (NMCC_0070), rfbA2 (NMCC_0088).
2) dTDP-glucose => dTDP-4-oxo-6-deoxy-D-glucose. dTDP-glucose <=> dTDP-4-oxo-6-deoxy-D-glucose + H2O (R06513, EC 4.2.1.46). Catalysed by dTDP-glucose 4,6-dehydratase: rfbB (NMCC_0071), rfbB2 (NMCC_0087).
3) dTDP-4-oxo-6-deoxy-D-glucose <=> dTDP-4-dehydro-beta-L-rhamnose (R06514, EC 5.1.3.13). Catalysed by dTDP-4-dehydrorhamnose 3,5-epimerase: rfbC (NMCC_0069), rfbC2 (NMCC_0089).
4) dTDP-4-dehydro-beta-L-rhamnose => dTDP-L-rhamnose. dTDP-L-rhamnose + NADP+ <=> dTDP-4-dehydro-beta-L-rhamnose + NADPH + H+ (R02777, EC 1.1.1.133). Catalysed by dTDP-4-dehydrorhamnose reductase: rfbD (NMCC_0720).

## UDP-MurNAc biosynthesis, anhMurNAc => UDP-MurNAc (module M00996, complete in this genome)
1) 1,6-Anhydro-N-acetyl-beta-muramate => N-Acetylmuramic acid 6-phosphate. ATP + 1,6-Anhydro-N-acetyl-beta-muramate + H2O <=> ADP + N-Acetylmuramic acid 6-phosphate (R12755, EC 2.7.1.170). Catalysed by anhydro-N-acetylmuramic acid kinase: NMCC_1765.
2) N-Acetylmuramic acid 6-phosphate => N-Acetylmuramate. N-Acetylmuramic acid 6-phosphate + H2O <=> N-Acetylmuramate + Orthophosphate (R11785, EC 3.1.3.105). Catalysed by N-acetyl-D-muramate 6-phosphate phosphatase: pgp (NMCC_0568).
3) N-Acetylmuramate => N-Acetylmuramic acid alpha-1-phosphate. N-Acetylmuramate + ATP <=> N-Acetylmuramic acid alpha-1-phosphate + ADP (R11024, EC 2.7.1.221). Catalysed by N-acetylmuramate 1-kinase: NMCC_1866.
4) N-Acetylmuramic acid alpha-1-phosphate => UDP-N-acetylmuramate. N-Acetylmuramic acid alpha-1-phosphate + UTP <=> UDP-N-acetylmuramate + Diphosphate (R11025, EC 2.7.7.99). Catalysed by N-acetyl-alpha-D-muramate 1-phosphate uridylyltransferase: NMCC_0381.

## UDP-Glc biosynthesis, Glc => UDP-Glc (module M00549, complete in this genome)
1) alpha-D-Glucose => alpha-D-Glucose 6-phosphate. ATP + alpha-D-Glucose <=> ADP + alpha-D-Glucose 6-phosphate (R01786, EC 2.7.1.2). Catalysed by glucokinase: glk (NMCC_1305).
2) alpha-D-Glucose 6-phosphate => D-Glucose 1-phosphate. D-Glucose 1-phosphate <=> alpha-D-Glucose 6-phosphate (R00959, EC 5.4.2.2). Catalysed by phosphomannomutase / phosphoglucomutase: pgm (NMCC_0756).
3) D-Glucose 1-phosphate => UDP-glucose. UTP + D-Glucose 1-phosphate <=> Diphosphate + UDP-glucose (R00289, EC 2.7.7.9). Catalysed by UTP--glucose-1-phosphate uridylyltransferase: galU (NMCC_0586).

## CMP-Neu5Ac biosynthesis, bacteria, UDP-GlcNAc => CMP-Neu5Ac (module M00922, complete in this genome)
1) UDP-N-acetyl-alpha-D-glucosamine => N-Acetyl-D-mannosamine. UDP-N-acetyl-alpha-D-glucosamine + H2O <=> N-Acetyl-D-mannosamine + UDP (R00414, EC 3.2.1.183). Catalysed by UDP-N-acetylglucosamine 2-epimerase (hydrolysing): synX (NMCC_0078).
2) N-Acetyl-D-mannosamine => N-Acetylneuraminate. N-Acetylneuraminate + Orthophosphate <=> N-Acetyl-D-mannosamine + Phosphoenolpyruvate + H2O (R01804, EC 2.5.1.56). Catalysed by N-acetylneuraminate synthase: siaC (NMCC_0076).
3) N-Acetylneuraminate <=> CMP-N-acetylneuraminate. CTP + N-Acetylneuraminate <=> Diphosphate + CMP-N-acetylneuraminate (R01117, EC 2.7.7.43). Catalysed by N-acylneuraminate cytidylyltransferase: siaB (NMCC_0077).

## GDP-DDmanHep biosynthesis, sedoheptulose-7P => GDP-DDmanHep (module M01028, partly present)
1) Sedoheptulose 7-phosphate <=> D-glycero-alpha-D-manno-Heptose 7-phosphate (R09769, EC 5.3.1.28). Catalysed by D-sedoheptulose 7-phosphate isomerase: lpcA.
2) D-glycero-alpha-D-manno-Heptose 7-phosphate => D-glycero-alpha-D-manno-Heptose 1,7-bisphosphate. Reaction R09770. No gene is listed for this step.
3) D-glycero-alpha-D-manno-Heptose 1,7-bisphosphate => D-glycero-alpha-D-manno-Heptose 1-phosphate. D-glycero-alpha-D-manno-Heptose 1,7-bisphosphate + H2O <=> D-glycero-alpha-D-manno-Heptose 1-phosphate + Orthophosphate (R09771, EC 3.1.3.83). Catalysed by D-glycero-D-manno-heptose 1,7-bisphosphate phosphatase: NMCC_0166.
4) D-glycero-alpha-D-manno-Heptose 1-phosphate => GDP-D-glycero-alpha-D-manno-heptose. Reaction R09772. No gene is listed for this step.

## Further reactions
UDP-N-acetyl-alpha-D-glucosamine => UDP-2-acetamido-4-dehydro-2,6-dideoxyglucose. UDP-N-acetyl-alpha-D-glucosamine <=> UDP-2-acetamido-4-dehydro-2,6-dideoxyglucose + H2O (R10266, EC 4.2.1.135). Catalysed by UDP-N-acetylglucosamine 4,6-dehydratase: pglD (NMCC_0403).
N-Acetyl-D-mannosamine 6-phosphate => N-Acetylneuraminate 9-phosphate. N-Acetylneuraminate 9-phosphate + Orthophosphate <=> N-Acetyl-D-mannosamine 6-phosphate + Phosphoenolpyruvate + H2O (R04435, EC 2.5.1.56). Catalysed by N-acetylneuraminate synthase: siaC.
CDP-4-dehydro-6-deoxy-D-glucose => CDP-4-dehydro-3,6-dideoxy-D-glucose. CDP-4-dehydro-3,6-dideoxy-D-glucose + NAD+ + H2O <=> CDP-4-dehydro-6-deoxy-D-glucose + NADH + H+ (R03391, EC 1.17.1.1). Catalysed by CDP-4-dehydro-6-deoxyglucose reductase, E3: NMCC_1270.
CDP-4-dehydro-6-deoxy-D-glucose => CDP-4-dehydro-3,6-dideoxy-D-glucose. CDP-4-dehydro-3,6-dideoxy-D-glucose + NADP+ + H2O <=> CDP-4-dehydro-6-deoxy-D-glucose + NADPH + H+ (R03392, EC 1.17.1.1). Catalysed by CDP-4-dehydro-6-deoxyglucose reductase, E3: NMCC_1270.
D-Mannose 6-phosphate <=> D-Mannose 1-phosphate (R01818, EC 5.4.2.8). Catalysed by phosphomannomutase / phosphoglucomutase: pgm.
UDP-glucose <=> UDP-alpha-D-galactose (R00291, EC 5.1.3.2). Catalysed by UDP-glucose 4-epimerase: galE (NMCC_0072), galE2 (NMCC_0086).
alpha-D-Glucose 6-phosphate <=> D-Fructose 6-phosphate (R13199, EC 5.3.1.9). Catalysed by glucose-6-phosphate isomerase: pgi1 (NMCC_1303), pgi2 (NMCC_1809).
N-Acetyl-D-glucosamine => N-Acetyl-alpha-D-glucosamine 1-phosphate. N-Acetyl-D-glucosamine + ATP <=> N-Acetyl-alpha-D-glucosamine 1-phosphate + ADP (R08968, EC 2.7.1.162, 2.7.1.-). Catalysed by N-acetylmuramate 1-kinase: NMCC_1866.

## Modules complete in this genome
CMP-KDO biosynthesis, ribulose-5P => CMP-KDO (M00063)
ADP-LDmanHep biosynthesis, sedoheptulose-7P => ADP-LDmanHep (M00064)
UDP-Glc biosynthesis, Glc => UDP-Glc (M00549)
dTDP-L-Rha biosynthesis, Glc-1P => dTDP-L-Rha (M00793)
CMP-Neu5Ac biosynthesis, bacteria, UDP-GlcNAc => CMP-Neu5Ac (M00922)
UDP-GlcNAc biosynthesis, prokaryotes, Fru-6P => UDP-GlcNAc (M00909)
UDP-MurNAc biosynthesis, Fru-6P => UDP-MurNAc (M00995)
UDP-MurNAc biosynthesis, anhMurNAc => UDP-MurNAc (M00996)
